One subsystem of SRR9222249.asm1 (Gibbons-Lab/2021_microbiome_course_data), a genome-scale metabolic model of an organism or community that the file does not name: 8 reactions and 2 genes.
The model file names no subsystems; reactions are grouped by the subsystem or pathway that their identifiers have in BiGG, VMH, KEGG or MetaCyc, so a group may be only a fragment of its pathway.

- H2O + NADH → (R)-NADHX in the cytosol. NADH hydratase, encoded by k141_66_90 (can also be spontaneous).
- Adenosine 5'-(3-{5-[(2S)-5-carbamoyl-2-hydroxy-3,4-dihydropyridin-1-yl]-5-deoxy-?-D-ribofuranosyl} dihydrogen diphosphate) ⇌ (R)-NADHX in the cytosol. NADHX epimerase, encoded by k141_22_244.
- H2O + NADH → Adenosine 5'-(3-{5-[(2S)-5-carbamoyl-2-hydroxy-3,4-dihydropyridin-1-yl]-5-deoxy-?-D-ribofuranosyl} dihydrogen diphosphate) in the cytosol. NADH hydratase, encoded by k141_66_90 (can also be spontaneous).
- ADP + Adenosine 5'-(3-{5-[(2S)-5-carbamoyl-2-hydroxy-3,4-dihydropyridin-1-yl]-5-deoxy-?-D-ribofuranosyl} dihydrogen diphosphate) → AMP + H+ + NADH + Phosphate in the cytosol. NADHX dehydratase, encoded by k141_22_244.
- H2O + NADPH → (R)-NADPHX in the cytosol. NADPH hydratase, encoded by k141_66_90 (can also be spontaneous).
- (R)-NADPHX ⇌ (S)-NADPHX in the cytosol. NADPHX epimerase, encoded by k141_22_244.
- ADP + (S)-NADPHX → AMP + H+ + NADPH + Phosphate in the cytosol. NADPHX dehydratase, encoded by k141_22_244.
- H2O + NADPH → (S)-NADPHX in the cytosol. NADPH hydratase, encoded by k141_66_90 (can also be spontaneous).

Genes: k141_66_90, k141_22_244

Subsystem: Metabolite Repair